Pyruvate metabolism in Sporobacter termitidis
Subsystem of 44749.0 (lanl/friendlyNets), a genome-scale metabolic model of Sporobacter termitidis. It holds 6 reactions and 20 genes.
The model file names no subsystems; reactions are grouped by the subsystem or pathway that their identifiers have in BiGG, VMH, KEGG or MetaCyc, so a group may be only a fragment of its pathway.

- Oxaloacetate + H+ → CO2 + Pyruvate in the cytosol. oxaloacetate carboxy-lyase (pyruvate-forming) (EC 1.1.1.38, 1.1.1.40, 4.1.1.112), encoded by SHI23118.1 or SHI07454.1.
- ATP + Phosphate + Pyruvate → PPi + AMP + Phosphoenolpyruvate + 2 H+ in the cytosol. ATP:pyruvate,phosphate phosphotransferase (EC 2.7.9.1), encoded by SHI06668.1.
- H2O + Acetylphosphate → Phosphate + Acetate + H+ in the cytosol. Acetyl phosphate phosphohydrolase (EC 3.6.1.7), encoded by SHI17729.1.
- NADP + L-Malate → NADPH + CO2 + Pyruvate in the cytosol. (S)-Malate:NADP+ oxidoreductase(oxaloacetate-decarboxylating) (EC 1.1.1.40), encoded by SHH58948.1.
- Acetyl-CoA + Formate → CoA + Pyruvate in the cytosol. Acetyl-CoA:formate C-acetyltransferase (EC 2.3.1.54), encoded by SHI17808.1 or SHI01654.1 or SHI13409.1 or SHI12927.1 or SHI21676.1 or SHI03540.1 or SHI01748.1 or SHI06629.1 or SHH97253.1 or SHI07758.1 or SHH93577.1 or SHI18749.1 or SHI12937.1.
- (R)-S-Lactoylglutathione ⇌ GSH + 2-Oxopropanal in the cytosol. (R)-S-Lactoylglutathione methylglyoxal-lyase (isomerizing) (EC 4.4.1.5), encoded by SHH99569.1 or SHH78646.1.

Genes: SHI23118.1, SHI07454.1, SHI06668.1, SHI17729.1, SHH58948.1, SHI17808.1, SHI01654.1, SHI13409.1, SHI12927.1, SHI21676.1, SHI03540.1, SHI01748.1, SHI06629.1, SHH97253.1, SHI07758.1, SHH93577.1, SHI18749.1, SHI12937.1, SHH99569.1, SHH78646.1